A KEGG organism pathway
Organism: Lacinutrix sp. 5H-3-7-4 (Prokaryotes > Bacteria > Bacteroidota > Lacinutrix)
Projected from a reference pathway through KEGG orthologs, so not all of it need apply to this organism.
Only part of this genome's gene assignments is listed here.

Genes
Lacal_0021: isocitrate dehydrogenase, NADP-dependent [K00031; EC 1.1.1.42]
Lacal_0659: GHMP kinase [K00869; EC 2.7.1.36]
Lacal_0083: Hydroxymethylglutaryl-CoA lyase [K01640; EC 4.1.3.4]
Lacal_1971: Long-chain-fatty-acid--CoA ligase [K01897; EC 6.2.1.3]
Lacal_2494: Catalase [K03781; EC 1.11.1.6]
Lacal_0948: Manganese\/iron superoxide dismutase [K04564; EC 1.15.1.1]
Lacal_1959: superoxide dismutase copper\/zinc binding protein [K04565; EC 1.15.1.1]

Name of this pathway: Peroxisome - Lacinutrix sp. 5H-3-7-4
KEGG pathway lan04146
Class: Cellular Processes > Transport and catabolism

Peroxisomes are essential organelles that play a key role in redox signalling and lipid homeostasis. They contribute to many crucial metabolic processes such as fatty acid oxidation, biosynthesis of ether lipids and free radical detoxification. The biogenesis of peroxisomes starts with the early peroxins PEX3, PEX16 and PEX19 and proceeds via several steps. The import of membrane proteins into peroxisomes needs PEX19 for recognition, targeting and insertion via docking at PEX3. Matrix proteins in the cytosol are recognized by peroxisomal targeting signals (PTS) and transported to the docking complex at the peroxisomal membrane. Peroxisomes' deficiencies lead to severe and often fatal inherited peroxisomal disorders (PD). PDs are usually classified in two groups. The first group is disorders of peroxisome biogenesis which include Zellweger syndrome, and the second group is single peroxisomal enzyme deficiencies.
